Transport in Lachnospiraceae bacterium UBA7096 (metagenomic species pangenome msp_0745)
Subsystem of Gut microbiome atlas model msp_0745, a genome-scale metabolic model of Lachnospiraceae bacterium UBA7096 (metagenomic species pangenome msp_0745). It holds 140 reactions.
The model file names no subsystems; reactions are grouped by the subsystem or pathway that their identifiers have in BiGG, VMH, KEGG or MetaCyc, so a group may be only a fragment of its pathway.

- Cl- [boundary] ⇌ Cl- [cytosol]. t_Cl, no gene assigned.
- Sulfate [boundary] ⇌ Sulfate [cytosol]. t_Sulfate, no gene assigned.
- Cu2+ [boundary] ⇌ Cu2+ [cytosol]. t_Cu2+, no gene assigned.
- Mg [boundary] ⇌ Mg [cytosol]. t_Mg, no gene assigned.
- Ca2+ [boundary] ⇌ Ca2+ [cytosol]. t_Ca2+, no gene assigned.
- NH3 [boundary] ⇌ NH3 [cytosol]. t_NH3, no gene assigned.
- H2O [boundary] ⇌ H2O [cytosol]. t_H2O, no gene assigned.
- Biomass [boundary] ⇌ Biomass [cytosol]. t_Biomass, no gene assigned.
- Butyrate [boundary] ⇌ Butyrate [cytosol]. t_Butyrate, no gene assigned.
- D-Lactate [boundary] ⇌ D-Lactate [cytosol]. t_D-Lactate, no gene assigned.
- Ethanol [boundary] ⇌ Ethanol [cytosol]. t_Ethanol, no gene assigned.
- Formate [boundary] ⇌ Formate [cytosol]. t_Formate, no gene assigned.
- H2 [boundary] ⇌ H2 [cytosol]. t_H2, no gene assigned.
- L-Lactate [boundary] ⇌ L-Lactate [cytosol]. t_L-Lactate, no gene assigned.
- Nitrite [boundary] ⇌ Nitrite [cytosol]. t_Nitrite, no gene assigned.
- Phosphate [boundary] ⇌ Phosphate [cytosol]. t_Phosphate, no gene assigned.
- Propionate [boundary] ⇌ Propionate [cytosol]. t_Propionate, no gene assigned.
- O2 [boundary] ⇌ O2 [cytosol]. t_O2, no gene assigned.
- D-Glucose [boundary] ⇌ D-Glucose [cytosol]. t_D-Glucose, no gene assigned.
- CO2 [boundary] ⇌ CO2 [cytosol]. t_CO2, no gene assigned.
- Acetate [boundary] ⇌ Acetate [cytosol]. t_Acetate, no gene assigned.
- Succinate [boundary] ⇌ Succinate [cytosol]. t_Succinate, no gene assigned.
- H2S [boundary] ⇌ H2S [cytosol]. t_H2S, no gene assigned.
- Fe2+ [boundary] ⇌ Fe2+ [cytosol]. t_Fe2, no gene assigned.
- fe3 [boundary] ⇌ fe3 [cytosol]. t_fe3, no gene assigned.
- Acetaldehyde [boundary] ⇌ Acetaldehyde [cytosol]. t_Acetaldehyde, no gene assigned.
- Adenosine [boundary] ⇌ Adenosine [cytosol]. t_Adenosine, no gene assigned.
- AMP [boundary] ⇌ AMP [cytosol]. t_AMP, no gene assigned.
- Amylotriose [boundary] ⇌ Amylotriose [cytosol]. t_Amylotriose, no gene assigned.
- BIOT [boundary] ⇌ BIOT [cytosol]. t_BIOT, no gene assigned.
- Choline [boundary] ⇌ Choline [cytosol]. t_Choline, no gene assigned.
- Cytidine [boundary] ⇌ Cytidine [cytosol]. t_Cytidine, no gene assigned.
- Cytosine [boundary] ⇌ Cytosine [cytosol]. t_Cytosine, no gene assigned.
- D-Alanine [boundary] ⇌ D-Alanine [cytosol]. t_DAlanine, no gene assigned.
- Deoxyadenosine [boundary] ⇌ Deoxyadenosine [cytosol]. t_Deoxyadenosine, no gene assigned.
- Deoxyguanosine [boundary] ⇌ Deoxyguanosine [cytosol]. t_Deoxyguanosine, no gene assigned.
- Deoxyinosine [boundary] ⇌ Deoxyinosine [cytosol]. t_Deoxyinosine, no gene assigned.
- Deoxyuridine [boundary] ⇌ Deoxyuridine [cytosol]. t_Deoxyuridine, no gene assigned.
- D-Ribose [boundary] ⇌ D-Ribose [cytosol]. t_DRibose, no gene assigned.
- Glycerol [boundary] ⇌ Glycerol [cytosol]. t_Glycerol, no gene assigned.
- GSH [boundary] ⇌ GSH [cytosol]. t_GSH, no gene assigned.
- Guanine [boundary] ⇌ Guanine [cytosol]. t_Guanine, no gene assigned.
- H2S2O3 [boundary] ⇌ H2S2O3 [cytosol]. t_H2S2O3, no gene assigned.
- Heme [boundary] ⇌ Heme [cytosol]. t_Heme, no gene assigned.
- Homocysteine [boundary] ⇌ Homocysteine [cytosol]. t_Homocysteine, no gene assigned.
- HYXN [boundary] ⇌ HYXN [cytosol]. t_HYXN, no gene assigned.
- Inosine [boundary] ⇌ Inosine [cytosol]. t_Inosine, no gene assigned.
- L-Alanine [boundary] ⇌ L-Alanine [cytosol]. t_LAlanine, no gene assigned.
- L-Arginine [boundary] ⇌ L-Arginine [cytosol]. t_LArginine, no gene assigned.
- L-Asparagine [boundary] ⇌ L-Asparagine [cytosol]. t_LAsparagine, no gene assigned.
- L-Aspartate [boundary] ⇌ L-Aspartate [cytosol]. t_LAspartate, no gene assigned.
- L-Cysteine [boundary] ⇌ L-Cysteine [cytosol]. t_LCysteine, no gene assigned.
- L-Glutamate [boundary] ⇌ L-Glutamate [cytosol]. t_LGlutamate, no gene assigned.
- L-Glutamine [boundary] ⇌ L-Glutamine [cytosol]. t_LGlutamine, no gene assigned.
- L-Histidine [boundary] ⇌ L-Histidine [cytosol]. t_LHistidine, no gene assigned.
- L-Inositol [boundary] ⇌ L-Inositol [cytosol]. t_LInositol, no gene assigned.
- L-Isoleucine [boundary] ⇌ L-Isoleucine [cytosol]. t_LIsoleucine, no gene assigned.
- L-Leucine [boundary] ⇌ L-Leucine [cytosol]. t_LLeucine, no gene assigned.
- L-Lysine [boundary] ⇌ L-Lysine [cytosol]. t_LLysine, no gene assigned.
- L-Methionine [boundary] ⇌ L-Methionine [cytosol]. t_LMethionine, no gene assigned.
- L-Phenylalanine [boundary] ⇌ L-Phenylalanine [cytosol]. t_LPhenylalanine, no gene assigned.
- L-Threonine [boundary] ⇌ L-Threonine [cytosol]. t_LThreonine, no gene assigned.
- L-Tryptophan [boundary] ⇌ L-Tryptophan [cytosol]. t_LTryptophan, no gene assigned.
- L-Tyrosine [boundary] ⇌ L-Tyrosine [cytosol]. t_LTyrosine, no gene assigned.
- L-Valine [boundary] ⇌ L-Valine [cytosol]. t_LValine, no gene assigned.
- Maltose [boundary] ⇌ Maltose [cytosol]. t_Maltose, no gene assigned.
- Niacin [boundary] ⇌ Niacin [cytosol]. t_Niacin, no gene assigned.
- Ornithine [boundary] ⇌ Ornithine [cytosol]. t_Ornithine, no gene assigned.
- PPi [boundary] ⇌ PPi [cytosol]. t_PPi, no gene assigned.
- XAN [boundary] ⇌ XAN [cytosol]. t_XAN, no gene assigned.
- 5'-Deoxyadenosine [boundary] ⇌ 5'-Deoxyadenosine [cytosol]. t_5Deoxyadenosine, no gene assigned.
- Acetoacetate [boundary] ⇌ Acetoacetate [cytosol]. t_Acetoacetate, no gene assigned.
- Calomide [boundary] ⇌ Calomide [cytosol]. t_Calomide, no gene assigned.
- Cbl [boundary] ⇌ Cbl [cytosol]. t_Cbl, no gene assigned.
- Citrate [boundary] ⇌ Citrate [cytosol]. t_Citrate, no gene assigned.
- Cys-Gly [boundary] ⇌ Cys-Gly [cytosol]. t_CysGly, no gene assigned.
- Glycine [boundary] ⇌ Glycine [cytosol]. t_Glycine, no gene assigned.
- Glycolaldehyde [boundary] ⇌ Glycolaldehyde [cytosol]. t_Glycolaldehyde, no gene assigned.
- L-Proline [boundary] ⇌ L-Proline [cytosol]. t_LProline, no gene assigned.
- Maltohexaose [boundary] ⇌ Maltohexaose [cytosol]. t_Maltohexaose, no gene assigned.
- Putrescine [boundary] ⇌ Putrescine [cytosol]. t_Putrescine, no gene assigned.
- Pyridoxal [boundary] ⇌ Pyridoxal [cytosol]. t_Pyridoxal, no gene assigned.
- Riboflavin [boundary] ⇌ Riboflavin [cytosol]. t_Riboflavin, no gene assigned.
- Spermidine [boundary] ⇌ Spermidine [cytosol]. t_Spermidine, no gene assigned.
- Sucrose [boundary] ⇌ Sucrose [cytosol]. t_Sucrose, no gene assigned.
- Taurine [boundary] ⇌ Taurine [cytosol]. t_Taurine, no gene assigned.
- Thiamin [boundary] ⇌ Thiamin [cytosol]. t_Thiamin, no gene assigned.
- Thymidine [boundary] ⇌ Thymidine [cytosol]. t_Thymidine, no gene assigned.
- Thyminose [boundary] ⇌ Thyminose [cytosol]. t_Thyminose, no gene assigned.
- Uracil [boundary] ⇌ Uracil [cytosol]. t_Uracil, no gene assigned.
- Uridine [boundary] ⇌ Uridine [cytosol]. t_Uridine, no gene assigned.
- Mn2+ [boundary] ⇌ Mn2+ [cytosol]. t_Mn2+, no gene assigned.
- Formaldehyde [boundary] ⇌ Formaldehyde [cytosol]. t_Formaldehyde, no gene assigned.
- Fumarate [boundary] ⇌ Fumarate [cytosol]. t_Fumarate, no gene assigned.
- Oxidized glutathione [boundary] ⇌ Oxidized glutathione [cytosol]. t_Oxidized glutathione, no gene assigned.
- Adenine [boundary] ⇌ Adenine [cytosol]. t_Adenine, no gene assigned.
- Nicotinamide [boundary] ⇌ Nicotinamide [cytosol]. t_Nicotinamide, no gene assigned.
- 4-Hydroxybenzoate [boundary] ⇌ 4-Hydroxybenzoate [cytosol]. t_4-Hydroxybenzoate, no gene assigned.
- Co2+ [boundary] ⇌ Co2+ [cytosol]. t_Co2+, no gene assigned.
- D-Glutamate [boundary] ⇌ D-Glutamate [cytosol]. t_D-Glutamate, no gene assigned.
- Chorismate [boundary] ⇌ Chorismate [cytosol]. t_Chorismate, no gene assigned.
- Folate [boundary] ⇌ Folate [cytosol]. t_Folate, no gene assigned.
- N-Acetyl-D-mannosamine [boundary] ⇌ N-Acetyl-D-mannosamine [cytosol]. t_N-Acetyl-D-mannosamine, no gene assigned.
- Siroheme [boundary] ⇌ Siroheme [cytosol]. t_Siroheme, no gene assigned.
- Menaquinone 7 [boundary] ⇌ Menaquinone 7 [cytosol]. t_Menaquinone 7, no gene assigned.
- NADH [cytosol] + 5 H+ [cytosol] + Menaquinone 7 [cytosol] → NAD [cytosol] + mql7 [cytosol] + 4 H+ [extracellularC]. NADH dehydrogenase (menaquinone-7 & 4 protons) (EC 1.6.5.3), no gene assigned.
- NADH [cytosol] + 3 H+ [cytosol] + Menaquinone 7 [cytosol] → NAD [cytosol] + mql7 [cytosol] + 2 H+ [extracellularC]. NADH dehydrogenase (Menaquinone 7 & 2 protons), no gene assigned.
- 2-Demethylmenaquinone 8 [boundary] ⇌ 2-Demethylmenaquinone 8 [cytosol]. t_2-Demethylmenaquinone 8, no gene assigned.
- NADH [cytosol] + 2-Demethylmenaquinone 8 [cytosol] + H+ [extracellularC] → NAD [cytosol] + 2-Demethylmenaquinol 8 [cytosol]. NADH dehydrogenase (demethylmenaquinone-8 & 3 protons) (periplasm) (EC 1.6.5.3), no gene assigned.
- NADH [cytosol] + 3.8 H+ [cytosol] + 2-Demethylmenaquinone 8 [cytosol] → NAD [cytosol] + 2-Demethylmenaquinol 8 [cytosol] + 2.8 H+ [extracellularC]. NADH dehydrogenase (demethylmenaquinone-8 & 2.8 protons) (EC 1.6.5.3), no gene assigned.
- Menaquinone 8 [boundary] ⇌ Menaquinone 8 [cytosol]. t_Menaquinone 8, no gene assigned.
- NADH [cytosol] + 4 H+ [cytosol] + Menaquinone 8 [cytosol] → NAD [cytosol] + Menaquinol 8 [cytosol] + 3 H+ [extracellularC]. NADH dehydrogenase (menaquinone-8 & 3 protons) (periplasm) (EC 1.6.5.3), no gene assigned.
- NADH [cytosol] + 3 H+ [cytosol] + Menaquinone 8 [cytosol] → NAD [cytosol] + Menaquinol 8 [cytosol] + 2 H+ [extracellularC]. NADH dehydrogenase (menaquinone-8 & 2 protons) (EC 1.6.5.3), no gene assigned.
- Ubiquinone-8 [boundary] ⇌ Ubiquinone-8 [cytosol]. t_Ubiquinone-8, no gene assigned.
- 2-Oxobutyrate [boundary] ⇌ 2-Oxobutyrate [cytosol]. t_2-Oxobutyrate, no gene assigned.
- 3MOP [boundary] ⇌ 3MOP [cytosol]. t_3MOP, no gene assigned.
- ABEE [boundary] ⇌ ABEE [cytosol]. t_ABEE, no gene assigned.
- Neu5Ac [boundary] ⇌ Neu5Ac [cytosol]. t_Neu5Ac, no gene assigned.
- Glycerol-3-phosphate [boundary] ⇌ Glycerol-3-phosphate [cytosol]. t_Glycerol-3-phosphate, no gene assigned.
- H+ [boundary] ⇌ H+ [cytosol]. t_H+, no gene assigned.
- indol [boundary] ⇌ indol [cytosol]. t_indol, no gene assigned.
- Nicotinamide ribonucleotide [boundary] ⇌ Nicotinamide ribonucleotide [cytosol]. t_Nicotinamide ribonucleotide, no gene assigned.
- PAN [boundary] ⇌ PAN [cytosol]. t_PAN, no gene assigned.
- Pyridoxal phosphate [boundary] ⇌ Pyridoxal phosphate [cytosol]. t_Pyridoxal phosphate, no gene assigned.
- Zn2+ [boundary] ⇌ Zn2+ [cytosol]. t_Zn2+, no gene assigned.
- 1,2-Diacyl-sn-glycerol dioctadecanoyl [boundary] ⇌ 1,2-Diacyl-sn-glycerol dioctadecanoyl [cytosol]. t_1,2-Diacyl-sn-glycerol dioctadecanoyl, no gene assigned.
- meso-2,6-Diaminopimelate [boundary] ⇌ meso-2,6-Diaminopimelate [cytosol]. t_meso-2,6-Diaminopimelate, no gene assigned.
- L-Serine [boundary] ⇌ L-Serine [cytosol]. t_L-Serine, no gene assigned.
- D-Fructose [boundary] ⇌ D-Fructose [cytosol]. t_D-Fructose, no gene assigned.
- Starch [boundary] ⇌ Starch [cytosol]. t_Starch, no gene assigned.
- Amylose [boundary] ⇌ Amylose [cytosol]. t_Amylose, no gene assigned.
- Isovaleric acid [boundary] ⇌ Isovaleric acid [cytosol]. t_Isovaleric_acid, no gene assigned.
- H2O2 [boundary] ⇌ H2O2 [cytosol]. t_H2O2, no gene assigned.
- NO [boundary] ⇌ NO [cytosol]. t_Nitric_oxide, no gene assigned.
- NADH [cytosol] + 4 H+ [cytosol] + Ubiquinone-8 [cytosol] → NAD [cytosol] + Ubiquinol-8 [cytosol] + 3 H+ [extracellularC]. NADH dehydrogenase (ubiquinone-8 & 3 protons) (periplasm) (EC 1.6.5.3), no gene assigned.
- QH2 [cytosol] → Q [cytosol] + 2 H+ [extracellularC]. NADH:ubiquinone oxidoreductase (EC 1.6.5.3, 1.6.99.3), no gene assigned.
- NADH [cytosol] + 5 H+ [cytosol] + Ubiquinone-8 [cytosol] → NAD [cytosol] + Ubiquinol-8 [cytosol] + 4 H+ [extracellularC]. NADH dehydrogenase (ubiquinone-8 & 4 protons) (EC 1.6.5.3), no gene assigned.
- NADH [cytosol] + 5 H+ [cytosol] + methylmenaquinone 7 [cytosol] → NAD [cytosol] + methymenaquinol 7 [cytosol] + 4 H+ [extracellularC]. NADH dehydrogenase (methylmenaquinone-7 & 4 protons) (EC 1.6.5.3), no gene assigned.
- NADH [cytosol] + 4.5 H+ [cytosol] + Ubiquinone-8 [cytosol] → NAD [cytosol] + Ubiquinol-8 [cytosol] + 3.5 H+ [extracellularC]. NADH dehydrogenase (ubiquinone-8 & 3.5 protons) (EC 1.6.5.3), no gene assigned.
- Sulfite [boundary] ⇌ Sulfite [cytosol]. t_Sulfite, no gene assigned.